One subsystem of bin_41 (msysbio/microbetag), a genome-scale metabolic model of an organism or community that the file does not name: 6 reactions and 5 genes.
The model file names no subsystems; reactions are grouped by the subsystem or pathway that their identifiers have in BiGG, VMH, KEGG or MetaCyc, so a group may be only a fragment of its pathway.

1. Galactose-6-phosphate isomerase
   D-Galactose 6-phosphate ⇌ D-Tagatose 6-phosphate  (cytosol)

2. CT6PT
   CTP + D-Tagatose 6-phosphate → CDP + H+ + D-Tagatose 1,6-biphosphate  (cytosol)
   Genes: SCN18_26_2_15_R1_F_scaffold_289_12200_13165__ or SCN18_26_2_15_R1_F_scaffold_63_42704_43933__

3. IT6PT
   ITP + D-Tagatose 6-phosphate → H+ + IDP + D-Tagatose 1,6-biphosphate  (cytosol)
   Genes: SCN18_26_2_15_R1_F_scaffold_166_109002_109937__

4. UT6PT
   D-Tagatose 6-phosphate + UTP → H+ + D-Tagatose 1,6-biphosphate + UDP  (cytosol)
   Genes: SCN18_26_2_15_R1_F_scaffold_289_12200_13165__ or SCN18_26_2_15_R1_F_scaffold_63_42704_43933__

5. Galactose 1 phosphate uridylyltransferase, EC 2.7.7.10, 2.7.7.64
   Alpha-D-Galactose 1-phosphate + H+ + UTP ⇌ Diphosphate + UDPgalactose  (cytosol)
   Genes: SCN18_26_2_15_R1_F_scaffold_63_236647_237708__

6. Raffinose galactohydrolase, EC 3.2.1.22
   H2O + Raffinose → D-Galactose + Sucrose  (cytosol)
   Genes: SCN18_26_2_15_R1_F_scaffold_273_22663_24810__

Subsystem: Galactose metabolism